Beta-alanine metabolism in Saccharomyces cerevisiae S288C
Subsystem of The Consensus Genome-Scale Metabolic Model of Yeast (hongzhonglu/digital_cell_course), a genome-scale metabolic model of Saccharomyces cerevisiae S288C. It holds 4 reactions and 3 genes.

reaction | equation | compartment | EC | gene rule | PMID
r_0172: aldehyde dehydrogenase (3-aminopropanal, NAD) | 3-aminopropanal + H2O + NAD => beta-alanine + 2 H+ + NADH | cytoplasm | 1.2.1.3 | HFD1 or ALD3 or ALD2 | 12586697
r_4572: beta-alanine:2-oxoglutarate aminotransferase | 2-oxoglutarate + beta-alanine <=> L-glutamate + 3-oxopropanoate | cytoplasm | 2.6.1.19, 2.6.1.55 | - | -
r_4573: 3-Oxopropanoate:NAD+ oxidoreductase (decarboxylating, CoA-acetylating) | CoA + NAD + 3-oxopropanoate => acetyl-CoA + CO2 + NADH | cytoplasm | 1.2.1.-, 1.2.1.18, 1.2.1.27 | - | -
r_4574: 3-Oxopropanoate:NADP+ oxidoreductase (decarboxylating, CoA-acetylating) | CoA + NADP(+) + 3-oxopropanoate => acetyl-CoA + CO2 + NADPH | cytoplasm | 1.2.1.-, 1.2.1.18 | - | -